One subsystem of Lactobacillus johnsonii strain 770_LJOH (Tjmoutinho/Lactobacillus), a genome-scale metabolic model of Lactobacillus johnsonii: 6 reactions and 3 genes.
The model file names no subsystems; reactions are grouped by the subsystem or pathway that their identifiers have in BiGG, VMH, KEGG or MetaCyc, so a group may be only a fragment of its pathway.

1. L-glutamate 5-semialdehyde dehydratase (spontaneous)
   L-Glutamate5-semialdehyde → H2O + H+ + 1-Pyrroline-5-carboxylate  (cytosol)

2. gamma-glutamyl-gamma aminobutyric acid dehydrogenase, EC 1.2.1.-
   H2O + NADP + gamma-glutamyl-gamma-butyraldehyde → NADPH + 2 H+ + gamma-Glutamyl-GABA  (cytosol)
   Genes: 33959_._145_._peg_._1573

3. N2-Acetyl-L-ornithine amidohydrolase, EC 3.5.1.14, 3.5.1.16
   H2O + N-Acetylornithine ⇌ Acetate + Ornithine  (cytosol)
   Genes: 33959_._145_._peg_._332

4. L-ornithine carboxy-lyase (putrescine-forming), EC 4.1.1.17
   Ornithine + H+ → CO2 + Putrescine  (cytosol)
   Genes: 33959_._145_._peg_._92

5. 4-aminobutanal:NAD+ 1-oxidoreductase, EC 1.2.1.-, 1.2.1.19, 1.2.1.3
   H2O + NAD + 4-Aminobutanal → NADH + 2 H+ + GABA  (cytosol)
   Genes: 33959_._145_._peg_._1573

6. rxn05126, EC 1.2.1.-
   H2O + NAD + gamma-glutamyl-gamma-butyraldehyde → NADH + 2 H+ + gamma-Glutamyl-GABA  (cytosol)
   Genes: 33959_._145_._peg_._1573

Genes: 33959_._145_._peg_._92, 33959_._145_._peg_._1573, 33959_._145_._peg_._332

Subsystem: Arginine and proline metabolism